One subsystem of SRR9205961.asm1 (Gibbons-Lab/2021_microbiome_course_data), a genome-scale metabolic model of an organism or community that the file does not name: 91 reactions and 77 genes.
The model file names no subsystems; reactions are grouped by the subsystem or pathway that their identifiers have in BiGG, VMH, KEGG or MetaCyc, so a group may be only a fragment of its pathway.

1. 4-aminobenzoate synthase, EC 4.1.3.38
   4-amino-4-deoxychorismate → 4-Aminobenzoate + H+ + Pyruvate  (cytosol)
   Genes: k141_42_52 or k141_47_6

2. Dihydropteroate synthase, EC 2.5.1.15
   4-Aminobenzoate + 6-hydroxymethyl-dihydropterin pyrophosphate → Dihydropteroate + Diphosphate  (cytosol)
   Genes: k141_66_64

3. Dihydrofolate synthase, EC 6.3.2.12, 6.3.2.17
   ATP + Dihydropteroate + L-Glutamate → ADP + 7,8-Dihydrofolate + H+ + Phosphate  (cytosol)
   Genes: k141_62_47

4. Dihydrofolate reductase, EC 1.5.1.3
   7,8-Dihydrofolate + H+ + NADPH ⇌ NADP+ + 5,6,7,8-Tetrahydrofolate  (cytosol)
   Genes: k141_1_133 or k141_1_134 or k141_45_57 or k141_66_64

5. 1-deoxy-D-xylulose 5-phosphate synthase, EC 2.2.1.7
   Glyceraldehyde 3-phosphate + H+ + Pyruvate → CO2 + 1-deoxy-D-xylulose 5-phosphate  (cytosol)
   Genes: k141_62_159

6. 1-deoxy-D-xylulose reductoisomerase, EC 1.1.1.267
   1-deoxy-D-xylulose 5-phosphate + H+ + NADPH → 2-C-methyl-D-erythritol 4-phosphate + NADP+  (cytosol)
   Genes: k141_66_78

7. 2-C-methyl-D-erythritol 4-phosphate cytidylyltransferase, EC 2.7.7.60
   2-C-methyl-D-erythritol 4-phosphate + CTP + H+ → 4-(cytidine 5'-diphospho)-2-C-methyl-D-erythritol + Diphosphate  (cytosol)
   Genes: k141_37_101

8. 4-(cytidine 5'-diphospho)-2-C-methyl-D-erythritol kinase, EC 2.7.1.148
   4-(cytidine 5'-diphospho)-2-C-methyl-D-erythritol + ATP → 2-phospho-4-(cytidine 5'-diphospho)-2-C-methyl-D-erythritol + ADP + H+  (cytosol)
   Genes: k141_37_118

9. 2-C-methyl-D-erythritol 2,4-cyclodiphosphate synthase, EC 4.6.1.12
   2-phospho-4-(cytidine 5'-diphospho)-2-C-methyl-D-erythritol → 2-C-methyl-D-erythritol 2,4-cyclodiphosphate + CMP  (cytosol)
   Genes: k141_47_55

10. 2C-methyl-D-erythritol 2,4 cyclodiphosphate dehydratase
   2-C-methyl-D-erythritol 2,4-cyclodiphosphate + NADH → 1-hydroxy-2-methyl-2-(E)-butenyl 4-diphosphate + H2O + NAD+  (cytosol)
   Genes: k141_62_126

11. 1-hydroxy-2-methyl-2-(E)-butenyl 4-diphosphate reductase (dmpp), EC 1.17.1.2
   1-hydroxy-2-methyl-2-(E)-butenyl 4-diphosphate + H+ + NADH → Dimethylallyl diphosphate + H2O + NAD+  (cytosol)
   Genes: k141_62_345 or k141_62_42

12. Dimethylallyltranstransferase, EC 2.5.1.1
   Dimethylallyl diphosphate + Isopentenyl diphosphate → Geranyl diphosphate + Diphosphate  (cytosol)
   Genes: k141_61_195 or k141_62_117

13. Geranyltranstransferase, EC 2.5.1.10
   Geranyl diphosphate + Isopentenyl diphosphate → Farnesyl diphosphate + Diphosphate  (cytosol)
   Genes: k141_16_15 or k141_61_195 or k141_62_117

14. Octaprenyl pyrophosphate synthase, EC 2.5.1.90
   Farnesyl diphosphate + 5 Isopentenyl diphosphate → All-trans-Octaprenyl diphosphate + 5 Diphosphate  (cytosol)
   Genes: k141_61_195

15. 1,4-dihydroxy-2-naphthoate octaprenyltransferase, EC 2.5.1.74
   1,4-Dihydroxy-2-naphthoate + H+ + All-trans-Octaprenyl diphosphate → 2-Demethylmenaquinol 8 + CO2 + Diphosphate  (cytosol)
   Genes: k141_55_71 and k141_61_185

16. S-adenosylmethione:2-demthylmenaquinole methyltransferase (menaquinone 8), EC 2.1.1.163
   2-Demethylmenaquinol 8 + S-Adenosyl-L-methionine → S-Adenosyl-L-homocysteine + H+ + Menaquinol 8  (cytosol)
   Genes: k141_61_88

17. Hydroxybenzoate octaprenyltransferase, EC 2.5.1.39
   4-Hydroxybenzoate + All-trans-Octaprenyl diphosphate → 3-Octaprenyl-4-hydroxybenzoate + Diphosphate  (cytosol)
   Genes: k141_55_71

18. Octaprenyl-hydroxybenzoate decarboxylase, EC 4.1.1.98
   3-Octaprenyl-4-hydroxybenzoate + H+ → 2-Octaprenylphenol + CO2  (cytosol)
   Genes: k141_37_60 or k141_61_185

19. 2-Octaprenylphenol hydroxylase
   2-Octaprenylphenol + 0.5 O2 → 2-Octaprenyl-6-hydroxyphenol  (cytosol)

20. Undecaprenyl diphosphate synthase, EC 2.5.1.31
   Farnesyl diphosphate + 8 Isopentenyl diphosphate + H+ → 8 Diphosphate + Undecaprenyl diphosphate  (cytosol)
   Genes: k141_16_15 or (k141_16_15 and k141_61_195)

21. 1-hydroxy-2-methyl-2-(E)-butenyl 4-diphosphate reductase (ipdp), EC 1.17.1.2
   1-hydroxy-2-methyl-2-(E)-butenyl 4-diphosphate + H+ + NADH → H2O + Isopentenyl diphosphate + NAD+  (cytosol)
   Genes: k141_62_345 or k141_62_42

22. Pyridoxine 5'-phosphate synthase
   1-deoxy-D-xylulose 5-phosphate + NAD+ + O-Phospho-4-hydroxy-L-threonine → CO2 + 2 H2O + H+ + NADH + Pyridoxine 5'-phosphate + Phosphate  (cytosol)
   Genes: k141_16_17 or k141_62_332

23. Pyridoxine 5'-phosphate oxidase (anaerboic
   NAD+ + Pyridoxine 5'-phosphate → H+ + NADH + Pyridoxal 5'-phosphate  (cytosol)

24. D-alanine transaminase
   D-Alanine + Pyridoxal 5'-phosphate → Pyridoxamine 5'-phosphate + Pyruvate  (cytosol)
   Genes: k141_45_58

25. Alanine transaminase
   L-Alanine + Pyridoxal 5'-phosphate → Pyridoxamine 5'-phosphate + Pyruvate  (cytosol)
   Genes: k141_45_58

26. Thiazole phosphate synthesis
   ATP + L-Cysteine + 1-deoxy-D-xylulose 5-phosphate + L-Tyrosine → 4-Hydroxy-benzyl alcohol + 4-Methyl-5-(2-phosphoethyl)-thiazole + L-Alanine + AMP + CO2 + H2O + H+ + Diphosphate  (cytosol)

27. Thiamine-phosphate diphosphorylase, EC 2.5.1.3
   2-Methyl-4-amino-5-hydroxymethylpyrimidine diphosphate + 4-Methyl-5-(2-phosphoethyl)-thiazole + H+ → Diphosphate + Thiamin monophosphate  (cytosol)

28. Thiamine-phosphate kinase, EC 2.7.4.16
   ATP + Thiamin monophosphate → ADP + Thiamine diphosphate  (cytosol)
   Genes: k141_56_7 or k141_62_352 or k141_9_55

29. Thiamin pyrophosphatase, EC 3.6.1.-, 3.6.1.15
   H2O + Thiamine diphosphate → H+ + Phosphate + Thiamin monophosphate  (cytosol)
   Genes: k141_42_37

30. S-adenosylmethione:2-demethylmenaquinone methyltransferase
   2-Demethylmenaquinone 8 + S-Adenosyl-L-methionine → S-Adenosyl-L-homocysteine + H+ + Menaquinone 8  (cytosol)
   Genes: k141_61_88

31. L-aspartate oxidase
   L-Aspartate + Menaquinone 8 → H+ + Iminoaspartate + Menaquinol 8  (cytosol)
   Genes: k141_62_375

32. Quinolinate synthase, EC 2.5.1.72
   Dihydroxyacetone phosphate + Iminoaspartate → 2 H2O + Phosphate + Quinolinate  (cytosol)
   Genes: k141_42_49

33. Nicotinate-nucleotide diphosphorylase (carboxylating), EC 2.4.2.19
   2 H+ + 5-Phospho-alpha-D-ribose 1-diphosphate + Quinolinate → CO2 + Nicotinate D-ribonucleotide + Diphosphate  (cytosol)
   Genes: k141_1_9

34. Aspartate 1-decarboxylase, EC 4.1.1.11, 4.1.1.15
   L-Aspartate + H+ → Beta-Alanine + CO2  (cytosol)
   Genes: k141_37_93 or k141_66_154

35. Pantothenate synthase, EC 6.3.2.1
   Beta-Alanine + ATP + (R)-Pantoate → AMP + H+ + (R)-Pantothenate + Diphosphate  (cytosol)
   Genes: k141_37_94

36. Pantothenate kinase, EC 2.7.1.33
   ATP + (R)-Pantothenate → D-4'-Phosphopantothenate + ADP + H+  (cytosol)
   Genes: k141_37_47

37. Phosphopantothenate-cysteine ligase, EC 6.3.2.5
   D-4'-Phosphopantothenate + CTP + L-Cysteine → N-((R)-4-Phosphopantothenoyl)-L-cysteine + CMP + H+ + Diphosphate  (cytosol)
   Genes: k141_62_393

38. Phosphopantothenoylcysteine decarboxylase, EC 4.1.1.36
   N-((R)-4-Phosphopantothenoyl)-L-cysteine + H+ → CO2 + Pantetheine 4'-phosphate  (cytosol)
   Genes: k141_62_393

39. Pantetheine-phosphate adenylyltransferase, EC 2.7.7.3
   ATP + H+ + Pantetheine 4'-phosphate → Dephospho-CoA + Diphosphate  (cytosol)
   Genes: k141_49_53

40. Dephospho-CoA kinase, EC 2.7.1.24
   ATP + Dephospho-CoA → ADP + CoA + H+  (cytosol)
   Genes: k141_66_63

41. L-aspartate oxidase
   L-Aspartate + Ubiquinone-8 → H+ + Iminoaspartate + Ubiquinol-8  (cytosol)
   Genes: k141_62_375

42. L-aspartate oxidase, EC 1.5.99
   L-Aspartate + Fumarate → H+ + Iminoaspartate + Succinate  (cytosol)
   Genes: k141_62_375

43. L-aspartate oxidase, EC 1.4.3.16
   L-Aspartate + O2 → Hydrogen peroxide + H+ + Iminoaspartate  (cytosol)
   Genes: k141_62_375

44. Chorismate pyruvate lyase, EC 4.1.3.40
   Chorismate → 4-Hydroxybenzoate + Pyruvate  (cytosol)

45. 3,4-Dihydroxy-2-butanone-4-phosphate synthase, EC 4.1.99.12
   D-Ribulose 5-phosphate → 3,4-dihydroxy-2-butanone 4-phosphate + Formate  (cytosol)
   Genes: k141_55_145

46. Riboflavin synthase, EC 2.5.1.78, 2.5.1.9
   4-(1-D-Ribitylamino)-5-aminouracil + 3,4-dihydroxy-2-butanone 4-phosphate → 6,7-Dimethyl-8-(1-D-ribityl)lumazine + 2 H2O + Phosphate  (cytosol)
   Genes: k141_37_133 or k141_62_307 or (k141_37_133 and k141_62_307)

47. Riboflavin synthase, EC 2.5.1.9
   2 6,7-Dimethyl-8-(1-D-ribityl)lumazine → 4-(1-D-Ribitylamino)-5-aminouracil + Riboflavin C17H20N4O6  (cytosol)
   Genes: k141_37_133 or k141_62_307 or (k141_37_133 and k141_62_307)

48. Riboflavin kinase, EC 2.7.1.26
   ATP + Riboflavin C17H20N4O6 → ADP + FMN C17H19N4O9P + H+  (cytosol)
   Genes: k141_37_90 or k141_55_28

49. FMN adenylyltransferase, EC 2.7.7.2
   ATP + FMN C17H19N4O9P + H+ → FAD + Diphosphate  (cytosol)
   Genes: k141_37_90 or k141_55_28

50. FMN reductase, EC 1.5.1.-, 1.5.1.36, 1.5.1.39, 1.5.1.41, 1.5.1.42
   FMN C17H19N4O9P + H+ + NADH → Reduced FMN + NAD+  (cytosol)
   Genes: k141_61_83

51. FMN reductase, EC 1.5.1.-, 1.5.1.38, 1.5.1.39
   FMN C17H19N4O9P + H+ + NADPH → Reduced FMN + NADP+  (cytosol)
   Genes: k141_55_112 or k141_61_83

52. Erythrose 4-phosphate dehydrogenase, EC 1.2.1.72
   D-Erythrose 4-phosphate + H2O + NAD+ ⇌ 4-Phospho-D-erythronate + 2 H+ + NADH  (cytosol)
   Genes: k141_11_28

53. Erythronate 4-phosphate (4per) dehydrogenase, EC 1.1.1.290
   4-Phospho-D-erythronate + NAD+ ⇌ H+ + NADH + 2-Oxo-3-hydroxy-4-phosphobutanoate  (cytosol)
   Genes: k141_1_182 or k141_55_117

54. O-Phospho-4-hydroxy-L-threonine:2-oxoglutarate aminotransferase, EC 2.6.1.52
   L-Glutamate + 2-Oxo-3-hydroxy-4-phosphobutanoate ⇌ 2-Oxoglutarate + O-Phospho-4-hydroxy-L-threonine  (cytosol)
   Genes: k141_55_160

55. 2-succinyl-5-enolpyruvyl-6-hydroxy-3-cyclohexene-1-carboxylate synthase, EC 2.2.1.9
   2-Oxoglutarate + H+ + Isochorismate → 2-succinyl-5-enolpyruvyl-6-hydroxy-3-cyclohexene-1-carboxylate + CO2  (cytosol)

56. 2-succinyl-6-hydroxy-2,4-cyclohexadiene 1-carboxylate synthase, EC 4.2.99.20
   2-succinyl-5-enolpyruvyl-6-hydroxy-3-cyclohexene-1-carboxylate → 2-Succinyl-6-hydroxy-2,4-cyclohexadiene-1-carboxylate + Pyruvate  (cytosol)
   Genes: k141_16_6

57. O-succinylbenzoate-CoA synthase, EC 4.2.1.113
   2-Succinyl-6-hydroxy-2,4-cyclohexadiene-1-carboxylate → H2O + O-Succinylbenzoate  (cytosol)

58. O-succinylbenzoate-CoA ligase, EC 6.2.1.26
   ATP + CoA + O-Succinylbenzoate → AMP + Diphosphate + O-Succinylbenzoyl-CoA  (cytosol)
   Genes: k141_55_73

59. Naphthoate synthase, EC 4.1.3.36
   O-Succinylbenzoyl-CoA → CoA + 1,4-Dihydroxy-2-naphthoate  (cytosol)

60. 4-Hydroxy-L-threonine synthase, EC 4.2.3.1
   H2O + O-Phospho-4-hydroxy-L-threonine → 4-Hydroxy-L-threonine + Phosphate  (cytosol)
   Genes: k141_18_29

61. GDP diphosphokinase, EC 2.7.6.5
   ATP + GDP → AMP + H+ + Guanosine 3',5'-bis(diphosphate)  (cytosol)
   Genes: k141_55_196 or k141_61_141

62. Guanosine-3',5'-bis(diphosphate) 3'-diphosphatase, EC 3.1.7.2
   H2O + Guanosine 3',5'-bis(diphosphate) → GDP + Diphosphate  (cytosol)
   Genes: k141_55_196 or k141_55_63

63. Glutathione oxidoreductase, EC 1.8.1.7
   Oxidized glutathione + H+ + NADPH ⇌ 2 Reduced glutathione + NADP+  (cytosol)
   Genes: k141_37_37

64. Glutathione hydralase (periplasmic), EC 3.4.19.13
   Reduced glutathione + H2O → Cys Gly + L-Glutamate  (periplasm)

65. GTP cyclohydrolase I, EC 3.5.4.16
   GTP + H2O → 2-Amino-4-hydroxy-6-(erythro-1,2,3-trihydroxypropyl)dihydropteridine triphosphate + Formate + H+  (cytosol)
   Genes: k141_42_38

66. Dihydroneopterin triphosphate pyrophosphatase, EC 3.6.1.67
   2-Amino-4-hydroxy-6-(erythro-1,2,3-trihydroxypropyl)dihydropteridine triphosphate + H2O → Dihydroneopterin monophosphate + H+ + Diphosphate  (cytosol)
   Genes: k141_1_214 or k141_62_93 or k141_9_20

67. Dihydroneopterin monophosphate dephosphorylase, EC 3.6.1.-
   Dihydroneopterin monophosphate + H2O → Dihydroneopterin + Phosphate  (cytosol)
   Genes: k141_1_214 or k141_62_93 or k141_65_29 or k141_9_20

68. Dihydroneopterin aldolase reversible, EC 4.1.2.25
   Dihydroneopterin ⇌ 6-hydroxymethyl dihydropterin + Glycolaldehyde  (cytosol)
   Genes: k141_43_1

69. 6-hydroxymethyl-dihydropterin pyrophosphokinase, EC 2.7.6.3
   6-hydroxymethyl dihydropterin + ATP → 6-hydroxymethyl-dihydropterin pyrophosphate + AMP + H+  (cytosol)
   Genes: k141_42_110

70. GTP cyclohydrolase II (25drapp), EC 3.5.4.25
   GTP + 3 H2O → 2,5-Diamino-6-(ribosylamino)-4-(3H)-pyrimidinone 5'-phosphate + Formate + 2 H+ + Diphosphate  (cytosol)
   Genes: k141_55_145

71. Diaminohydroxyphosphoribosylaminopryrimidine deaminase (25drapp), EC 3.5.4.26
   2,5-Diamino-6-(ribosylamino)-4-(3H)-pyrimidinone 5'-phosphate + H2O + H+ → 5-Amino-6-(5'-phosphoribosylamino)uracil + Ammonium  (cytosol)

72. 5-amino-6-(5-phosphoribosylamino)uracil reductase, EC 1.1.1.193
   5-Amino-6-(5'-phosphoribosylamino)uracil + H+ + NADPH → 5-Amino-6-(5'-phosphoribitylamino)uracil + NADP+  (cytosol)
   Genes: k141_10_35

73. Pyrimidine phosphatase, EC 3.1.3.-, 3.1.3.104
   5-Amino-6-(5'-phosphoribitylamino)uracil + H2O → 4-(1-D-Ribitylamino)-5-aminouracil + Phosphate  (cytosol)
   Genes: k141_37_133 and k141_62_307

74. GTP diphosphokinase, EC 2.7.6.5
   ATP + GTP → AMP + Guanosine 3'-diphosphate 5'-triphosphate + H+  (cytosol)
   Genes: k141_55_196 or k141_61_141

75. Guanosine 3'-diphosphate 5'-triphosphate 3'-diphosphatase, EC 3.1.7.2
   Guanosine 3'-diphosphate 5'-triphosphate + H2O → GTP + Diphosphate  (cytosol)
   Genes: k141_55_196 or k141_55_63

76. Isochorismate synthase, EC 5.4.4.2
   Chorismate ⇌ Isochorismate  (cytosol)

77. L threonine kinase, EC 2.7.1.177
   ATP + L-Threonine → ADP + H+ + L-Threonine O-3-phosphate  (cytosol)
   Genes: k141_55_218

78. 3-methyl-2-oxobutanoate hydroxymethyltransferase, EC 2.1.2.11
   3-Methyl-2-oxobutanoate + H2O + 5,10-Methylenetetrahydrofolate → 2-Dehydropantoate + 5,6,7,8-Tetrahydrofolate  (cytosol)
   Genes: k141_65_16

79. 2-dehydropantoate 2-reductase, EC 1.1.1.169
   2-Dehydropantoate + H+ + NADPH → NADP+ + (R)-Pantoate  (cytosol)
   Genes: k141_18_34

80. NAD diphosphatase, EC 3.6.1.22, 3.6.1.9
   H2O + NAD+ → AMP + 2 H+ + NMN  (cytosol)
   Genes: k141_32_3 or k141_66_108

81. Nicotinamide-nucleotide adenylyltransferase, EC 2.7.7.1, 2.7.7.18
   ATP + H+ + NMN → NAD+ + Diphosphate  (cytosol)
   Genes: k141_55_163

82. Nicotinamide-nucleotide amidase, EC 3.5.1.42
   H2O + NMN → Ammonium + Nicotinate D-ribonucleotide  (cytosol)
   Genes: k141_1_184

83. NAD kinase, EC 2.7.1.23
   ATP + NAD+ → ADP + H+ + NADP+  (cytosol)
   Genes: k141_16_16

84. NAD nucleosidase, EC 3.2.2.5, 3.2.2.6, 3.5.1.-
   H2O + NAD+ → ADPribose + H+ + Nicotinamide  (cytosol)

85. NAD synthase (nh3), EC 6.3.1.5, 6.3.5.1
   ATP + Deamino-NAD+ + Ammonium → AMP + H+ + NAD+ + Diphosphate  (cytosol)
   Genes: k141_37_3 or k141_9_44

86. Ribosylnicotinamide kinase, EC 2.7.1.22
   ATP + N Ribosylnicotinamide → ADP + H+ + NMN  (cytosol)

87. 4-amino-2-methyl-5-phosphomethylpyrimidine synthetase
   5-amino-1-(5-phospho-D-ribosyl)imidazole + H2O + NAD+ → 4-Amino-2-methyl-5-phosphomethylpyrimidine + 2 Formate + 3 H+ + NADH  (cytosol)

88. Phosphomethylpyrimidine kinase, EC 2.7.4.7
   4-Amino-2-methyl-5-phosphomethylpyrimidine + ATP → 2-Methyl-4-amino-5-hydroxymethylpyrimidine diphosphate + ADP  (cytosol)

89. Glutamyl-tRNA reductase, EC 1.2.1.70
   L-Glutamyl-tRNA(Glu) + H+ + NADPH → L-Glutamate 1-semialdehyde + NADP+ + TRNA (Glu)  (cytosol)

90. GSEALD
   L-Glutamate 1-semialdehyde + H2O + NADP+ → L-Glutamate + 2 H+ + NADPH  (cytosol)

91. Glutamyl-tRNA synthetase, EC 6.1.1.17, 6.1.1.24
   ATP + L-Glutamate + TRNA (Glu) → AMP + L-Glutamyl-tRNA(Glu) + Diphosphate  (cytosol)
   Genes: k141_65_19 or k141_65_35

Genes: k141_18_29, k141_42_52, k141_47_6, k141_45_58, k141_61_88, k141_10_35, k141_37_93, k141_66_154, k141_62_375, k141_37_118, k141_55_145, k141_1_133, k141_1_134, k141_45_57, k141_66_64, k141_62_47, k141_55_71, k141_61_185, k141_43_1, k141_61_195, k141_62_117, k141_62_345, k141_62_42, k141_1_214, k141_62_93, k141_65_29, k141_9_20, k141_66_63, k141_18_34, k141_66_78, k141_62_159, k141_11_28, k141_37_90, k141_55_28, k141_61_83, k141_55_112, k141_55_196, k141_61_141, k141_55_63, k141_65_19, k141_65_35, k141_16_15, k141_37_37, k141_42_38, k141_42_110, k141_55_218, k141_62_126, k141_47_55, k141_37_101, k141_65_16, k141_32_3, k141_66_108, k141_16_16, k141_37_3, k141_9_44, k141_55_163, k141_1_184, k141_1_9, k141_55_160, k141_37_60, k141_37_94, k141_16_17, k141_62_332, k141_1_182, k141_55_117, k141_37_133, k141_62_307, k141_37_47, k141_62_393, k141_49_53, k141_42_49, k141_16_6, k141_55_73, k141_42_37, k141_56_7, k141_62_352, k141_9_55

Subsystem: Cofactor and Prosthetic Group Biosynthesis